# Cardiolipin Biosynthesis CL(a-15:0/16:0/i-20:0/i-20:0) (SMP0685707)

Organism: Rattus norvegicus
Category: Metabolite Pathway / Metabolic
Propagated by homology from SMP0235111

## Description
Cardiolipin (CL) is an important component of the inner mitochondrial membrane where it constitutes about 20% of the total lipid composition. It is essential for the optimal function of numerous enzymes that are involved in mitochondrial energy metabolism (Wikipedia). Cardiolipin biosynthesis occurs mainly in the mitochondria, but there also exists an alternative synthesis route for CDP-diacylglycerol that takes place in the endoplasmic reticulum. This second route may supplement this pathway. All membrane-localized enzymes are coloured dark green in the image. First, dihydroxyacetone phosphate (or glycerone phosphate) from glycolysis is used by the cytosolic enzyme glycerol-3-phosphate dehydrogenase [NAD(+)] to synthesize sn-glycerol 3-phosphate. Second, the mitochondrial outer membrane enzyme glycerol-3-phosphate acyltransferase esterifies an acyl-group to the sn-1 position of sn-glycerol 3-phosphate to form 1-acyl-sn-glycerol 3-phosphate (lysophosphatidic acid or LPA). Third, the enzyme 1-acyl-sn-glycerol-3-phosphate acyltransferase converts LPA into phosphatidic acid (PA or 1,2-diacyl-sn-glycerol 3-phosphate) by esterifying an acyl-group to the sn-2 position of the glycerol backbone. PA is then transferred to the inner mitochondrial membrane to continue cardiolipin synthesis. Fourth, magnesium-dependent phosphatidate cytidylyltransferase catalyzes the conversion of PA into CDP-diacylglycerol. Fifth, CDP-diacylglycerol--glycerol-3-phosphate 3-phosphatidyltransferase synthesizes phosphatidylglycerophosphate (PGP). Sixth, phosphatidylglycerophosphatase and protein-tyrosine phosphatase dephosphorylates PGP to form phosphatidylglycerol (PG). Last, cardiolipin synthase catalyzes the synthesis of cardiolipin by transferring a phosphatidyl group from a second CDP-diacylglycerol to PG. It requires a divalent metal cation cofactor.

## References
PMID 15057822, PMID 22673903, PMID 15489334, PMID 15632090